A KEGG organism pathway
Organism: Pseudomonas canadensis (Prokaryotes > Bacteria > other Gammaproteobacteria > Pseudomonas)
The steps and any description are KEGG's general ones. This genome's genes are matched to them by orthology.

## Reaction sequence 1
Step 1: Pyruvate => (S)-2-Acetolactate. (S)-2-Acetolactate + CO2 <=> 2 Pyruvate (R00226, EC 2.2.1.6). Catalysed by acetolactate synthase I/II/III large subunit: V6L78_08410, V6L78_26540; acetolactate synthase I/III small subunit: ilvN (V6L78_08415).
Step 2: (S)-2-Acetolactate <=> 3-Hydroxy-3-methyl-2-oxobutanoic acid (R05071, EC 1.1.1.86). Catalysed by ketol-acid reductoisomerase: ilvC (V6L78_08420).
Step 3: 3-Hydroxy-3-methyl-2-oxobutanoic acid => (R)-2,3-Dihydroxy-3-methylbutanoate. (R)-2,3-Dihydroxy-3-methylbutanoate + NADP+ <=> 3-Hydroxy-3-methyl-2-oxobutanoic acid + NADPH + H+ (R04440, EC 1.1.1.86). Catalysed by ketol-acid reductoisomerase: ilvC.
* Alternative to steps 2-3: (S)-2-Acetolactate => (R)-2,3-Dihydroxy-3-methylbutanoate. (R)-2,3-Dihydroxy-3-methylbutanoate + NADP+ <=> (S)-2-Acetolactate + NADPH + H+ (R04439, EC 1.1.1.86). Catalysed by ketol-acid reductoisomerase: ilvC.
Step 4: (R)-2,3-Dihydroxy-3-methylbutanoate => 3-Methyl-2-oxobutanoic acid. (R)-2,3-Dihydroxy-3-methylbutanoate <=> 3-Methyl-2-oxobutanoic acid + H2O (R04441, EC 4.2.1.9). Catalysed by dihydroxy-acid dehydratase: ilvD (V6L78_05035).
Step 5: 3-Methyl-2-oxobutanoic acid <=> L-Valine. L-Valine + 2-Oxoglutarate <=> 3-Methyl-2-oxobutanoic acid + L-Glutamate (R01214, EC 2.6.1.42). Catalysed by branched-chain amino acid aminotransferase: V6L78_14785.
Step 6: New starting compound: 2-Oxobutanoate => (S)-2-Aceto-2-hydroxybutanoate. Pyruvate + 2-Oxobutanoate <=> (S)-2-Aceto-2-hydroxybutanoate + CO2 (R08648, EC 2.2.1.6). Catalysed by acetolactate synthase I/II/III large subunit: V6L78_08410, V6L78_26540; acetolactate synthase I/III small subunit: ilvN.
Step 7: (S)-2-Aceto-2-hydroxybutanoate <=> (R)-3-Hydroxy-3-methyl-2-oxopentanoate (R05069, EC 1.1.1.86). Catalysed by ketol-acid reductoisomerase: ilvC.
Step 8: (R)-3-Hydroxy-3-methyl-2-oxopentanoate => (R)-2,3-Dihydroxy-3-methylpentanoate. (R)-2,3-Dihydroxy-3-methylpentanoate + NADP+ <=> (R)-3-Hydroxy-3-methyl-2-oxopentanoate + NADPH + H+ (R05068, EC 1.1.1.86). Catalysed by ketol-acid reductoisomerase: ilvC.
Step 9: (R)-2,3-Dihydroxy-3-methylpentanoate => (S)-3-Methyl-2-oxopentanoic acid. (R)-2,3-Dihydroxy-3-methylpentanoate <=> (S)-3-Methyl-2-oxopentanoic acid + H2O (R05070, EC 4.2.1.9). Catalysed by dihydroxy-acid dehydratase: ilvD.
Step 10: (S)-3-Methyl-2-oxopentanoic acid <=> L-Isoleucine. L-Isoleucine + 2-Oxoglutarate <=> (S)-3-Methyl-2-oxopentanoic acid + L-Glutamate (R02199, EC 2.6.1.42). Catalysed by branched-chain amino acid aminotransferase: V6L78_14785.

## Reaction sequence 2
Step 1: Oxaloacetate + Acetyl-CoA => Citrate. Citrate + CoA <=> Acetyl-CoA + H2O + Oxaloacetate (R00351, EC 2.3.3.1, 2.3.3.5). Catalysed by citrate synthase: gltA (V6L78_25070); 2-methylcitrate synthase: prpC (V6L78_11335).
Step 2: Citrate => Isocitrate. Citrate <=> cis-Aconitate + H2O (R01325, EC 4.2.1.3). Catalysed by aconitate hydratase 2 / 2-methylisocitrate dehydratase: acnB (V6L78_17425); aconitate hydratase A / 2-methylisocitrate dehydratase: acnA (V6L78_26305). Then: Isocitrate <=> cis-Aconitate + H2O (R01900, EC 4.2.1.3). Catalysed by aconitate hydratase 2 / 2-methylisocitrate dehydratase: acnB; aconitate hydratase A / 2-methylisocitrate dehydratase: acnA. Alternatively: Citrate <=> Isocitrate (R01324, EC 4.2.1.3). Catalysed by aconitate hydratase 2 / 2-methylisocitrate dehydratase: acnB; aconitate hydratase A / 2-methylisocitrate dehydratase: acnA.
Step 3: Isocitrate => 2-Oxoglutarate. Isocitrate + NADP+ <=> Oxalosuccinate + NADPH + H+ (R01899, EC 1.1.1.42). Catalysed by isocitrate dehydrogenase: V6L78_15900, icd (V6L78_15905). Then: Oxalosuccinate <=> 2-Oxoglutarate + CO2 (R00268, EC 1.1.1.42). Catalysed by isocitrate dehydrogenase: V6L78_15900, icd. Alternatively: Isocitrate + NADP+ <=> 2-Oxoglutarate + CO2 + NADPH + H+ (R00267, EC 1.1.1.42). Catalysed by isocitrate dehydrogenase: V6L78_15900, icd.

## Reaction sequence 3
Step 1: L-Glutamate => N-Acetyl-L-glutamate. Acetyl-CoA + L-Glutamate <=> CoA + N-Acetyl-L-glutamate (R00259, EC 2.3.1.1). Catalysed by glutamate N-acetyltransferase / amino-acid N-acetyltransferase: argJ (V6L78_09790); amino-acid N-acetyltransferase: argA (V6L78_04710).
Step 2: N-Acetyl-L-glutamate => N-Acetyl-L-glutamate 5-phosphate. ATP + N-Acetyl-L-glutamate <=> ADP + N-Acetyl-L-glutamate 5-phosphate (R02649, EC 2.7.2.8). Catalysed by acetylglutamate kinase: argB (V6L78_04085).
Step 3: N-Acetyl-L-glutamate 5-phosphate => N-Acetyl-L-glutamate 5-semialdehyde. N-Acetyl-L-glutamate 5-semialdehyde + Orthophosphate + NADP+ <=> N-Acetyl-L-glutamate 5-phosphate + NADPH + H+ (R03443, EC 1.2.1.38). Catalysed by N-acetyl-gamma-glutamyl-phosphate reductase: argC (V6L78_06410), argC (V6L78_08030).
Step 4: N-Acetyl-L-glutamate 5-semialdehyde => N-Acetylornithine. N-Acetylornithine + 2-Oxoglutarate <=> N-Acetyl-L-glutamate 5-semialdehyde + L-Glutamate (R02283, EC 2.6.1.11). Catalysed by acetylornithine/N-succinyldiaminopimelate aminotransferase: V6L78_05990, V6L78_25970.
Step 5: N-Acetylornithine => L-Ornithine. N-Acetylornithine + H2O <=> Acetate + L-Ornithine (R00669, EC 3.5.1.16). Catalysed by acetylornithine deacetylase: argE (V6L78_04705), argE (V6L78_13565), argE (V6L78_16645). Alternatively: N-Acetylornithine + L-Glutamate <=> L-Ornithine + N-Acetyl-L-glutamate (R02282, EC 2.3.1.35). Catalysed by glutamate N-acetyltransferase / amino-acid N-acetyltransferase: argJ.

## Reaction sequence 4
Step 1: 3-Methyl-2-oxobutanoic acid + Acetyl-CoA => alpha-Isopropylmalate. alpha-Isopropylmalate + CoA <=> Acetyl-CoA + 3-Methyl-2-oxobutanoic acid + H2O (R01213, EC 2.3.3.13). Catalysed by 2-isopropylmalate synthase: leuA (V6L78_09195).
Step 2: alpha-Isopropylmalate => (2R,3S)-3-Isopropylmalate. alpha-Isopropylmalate <=> 2-Isopropylmaleate + H2O (R03968, EC 4.2.1.33). Catalysed by 3-isopropylmalate/(R)-2-methylmalate dehydratase large subunit: leuC (V6L78_13915), leuC (V6L78_23885); 3-isopropylmalate/(R)-2-methylmalate dehydratase small subunit: leuD (V6L78_13920), leuD (V6L78_23880). Then: (2R,3S)-3-Isopropylmalate <=> 2-Isopropylmaleate + H2O (R04001, EC 4.2.1.33). Catalysed by 3-isopropylmalate/(R)-2-methylmalate dehydratase large subunit: leuC; 3-isopropylmalate/(R)-2-methylmalate dehydratase small subunit: leuD.
Step 3: (2R,3S)-3-Isopropylmalate => 4-Methyl-2-oxopentanoate. (2R,3S)-3-Isopropylmalate + NAD+ <=> (2S)-2-Isopropyl-3-oxosuccinate + NADH + H+ (R04426, EC 1.1.1.85). Catalysed by 3-isopropylmalate dehydrogenase: leuB (V6L78_13930). Then: 4-Methyl-2-oxopentanoate + CO2 <=> (2S)-2-Isopropyl-3-oxosuccinate (R01652). Non-enzymatic.

## Reaction sequence 5 (genes listed for only part of it)
Step 1: L-Aspartate => 4-Phospho-L-aspartate. ATP + L-Aspartate <=> ADP + 4-Phospho-L-aspartate (R00480, EC 2.7.2.4). Catalysed by aspartate kinase: V6L78_10760.
Step 2: 4-Phospho-L-aspartate => L-Aspartate 4-semialdehyde. L-Aspartate 4-semialdehyde + Orthophosphate + NADP+ <=> 4-Phospho-L-aspartate + NADPH + H+ (R02291, EC 1.2.1.11). Catalysed by aspartate-semialdehyde dehydrogenase: asd (V6L78_13935).
Step 3: L-Aspartate 4-semialdehyde => L-2,4-Diaminobutanoate. L-Glutamate + L-Aspartate 4-semialdehyde <=> 2-Oxoglutarate + L-2,4-Diaminobutanoate (R06977, EC 2.6.1.76). Catalysed by diaminobutyrate-2-oxoglutarate transaminase: V6L78_12665.
Step 4: L-2,4-Diaminobutanoate => N(gamma)-Acetyldiaminobutyrate. Reaction R06978. No gene is listed for this step.
Step 5: N(gamma)-Acetyldiaminobutyrate => Ectoine. Reaction R06979. No gene is listed for this step.

## Reaction sequence 6 (genes listed for only part of it)
Step 1: Pyruvate => (R)-2-Methylmalate. Reaction R07399. No gene is listed for this step.
Step 2: (R)-2-Methylmalate => 2-Methylmaleate. (R)-2-Methylmalate <=> 2-Methylmaleate + H2O (R03896, EC 4.2.1.35). Catalysed by 3-isopropylmalate/(R)-2-methylmalate dehydratase large subunit: leuC; 3-isopropylmalate/(R)-2-methylmalate dehydratase small subunit: leuD.
Step 3: 2-Methylmaleate => D-erythro-3-Methylmalate. 2-Methylmaleate + H2O <=> D-erythro-3-Methylmalate (R03898, EC 4.2.1.35). Catalysed by 3-isopropylmalate/(R)-2-methylmalate dehydratase large subunit: leuC; 3-isopropylmalate/(R)-2-methylmalate dehydratase small subunit: leuD.
Step 4: D-erythro-3-Methylmalate => 2-Oxobutanoate. 2-Oxobutanoate + CO2 + NADH + H+ <=> D-erythro-3-Methylmalate + NAD+ (R00994, EC 1.1.1.85). Catalysed by 3-isopropylmalate dehydrogenase: leuB.

## Further reactions
* 2-Oxoglutarate <=> L-Glutamate. L-Alanine + 2-Oxoglutarate <=> Pyruvate + L-Glutamate (R00258, EC 2.6.1.2). Catalysed by alanine-synthesizing transaminase: V6L78_25440.
* Links 2-Oxoglutarate + L-Phenylalanine and L-Glutamate + Phenylpyruvate. L-Phenylalanine + 2-Oxoglutarate <=> Phenylpyruvate + L-Glutamate (R00694, EC 2.6.1.1). Catalysed by aspartate aminotransferase: V6L78_20195, V6L78_23390; aspartate aminotransferase: V6L78_12255.
* Links 2-Oxoglutarate + L-Tyrosine and L-Glutamate + 3-(4-Hydroxyphenyl)pyruvate. L-Tyrosine + 2-Oxoglutarate <=> 3-(4-Hydroxyphenyl)pyruvate + L-Glutamate (R00734, EC 2.6.1.1). Catalysed by aspartate aminotransferase: V6L78_20195, V6L78_23390; aspartate aminotransferase: V6L78_12255.
* 2-Oxoglutarate => Succinyl-CoA. 2-Oxoglutarate + CoA + NAD+ <=> Succinyl-CoA + CO2 + NADH + H+ (R08549, EC 1.2.1.105). Catalysed by 2-oxoglutarate dehydrogenase E1 component: V6L78_25045; dihydrolipoyl dehydrogenase: lpdA (V6L78_14790), lpdA (V6L78_25035); 2-oxoglutarate dehydrogenase E2 component (dihydrolipoamide succinyltransferase): odhB (V6L78_25040).
* 2-Oxoadipate => Glutaryl-CoA. 2-Oxoadipate + CoA + NAD+ <=> Glutaryl-CoA + CO2 + NADH + H+ (R01933, EC 1.2.1.-). Catalysed by dihydrolipoyl dehydrogenase: lpdA; 2-oxoglutarate dehydrogenase E2 component (dihydrolipoamide succinyltransferase): odhB.
* 2-Oxoadipate <=> L-2-Aminoadipate. L-2-Aminoadipate + 2-Oxoglutarate <=> 2-Oxoadipate + L-Glutamate (R01939, EC 2.6.1.39). Catalysed by 2-aminoadipate transaminase: V6L78_12800.
* Pyruvate => Acetyl-CoA. Pyruvate + CoA + NAD+ <=> Acetyl-CoA + CO2 + NADH + H+ (R00209, EC 1.2.1.104). Catalysed by pyruvate dehydrogenase E1 component: aceE (V6L78_01060), aceE (V6L78_15110), mdeB (V6L78_20500); dihydrolipoyl dehydrogenase: lpdA; pyruvate dehydrogenase E2 component (dihydrolipoyllysine-residue acetyltransferase): aceF (V6L78_01065).
* 3-Methyl-2-oxobutanoic acid => 2-Methylpropanoyl-CoA. 3-Methyl-2-oxobutanoic acid + CoA + NAD+ <=> 2-Methylpropanoyl-CoA + CO2 + NADH + H+ (R01210, EC 1.2.1.25). Catalysed by 2-oxoisovalerate dehydrogenase E1 component subunit alpha: V6L78_14805; 2-oxoisovalerate dehydrogenase E1 component subunit beta: V6L78_14800; dihydrolipoyl dehydrogenase: lpdA; 2-oxoisovalerate dehydrogenase E2 component (dihydrolipoyl transacylase): V6L78_14795.
* 2-Oxobutanoate <=> (S)-2-Aminobutanoate. (S)-2-Aminobutanoate + 2-Oxoglutarate <=> 2-Oxobutanoate + L-Glutamate (R10991, EC 2.6.1.42). Catalysed by branched-chain amino acid aminotransferase: V6L78_14785.
* (S)-3-Methyl-2-oxopentanoic acid => (S)-2-Methylbutanoyl-CoA. (S)-3-Methyl-2-oxopentanoic acid + CoA + NAD+ <=> (S)-2-Methylbutanoyl-CoA + CO2 + NADH + H+ (R03171, EC 1.2.1.25). Catalysed by 2-oxoisovalerate dehydrogenase E1 component subunit alpha: V6L78_14805; 2-oxoisovalerate dehydrogenase E1 component subunit beta: V6L78_14800; dihydrolipoyl dehydrogenase: lpdA; 2-oxoisovalerate dehydrogenase E2 component (dihydrolipoyl transacylase): V6L78_14795.
* Oxaloacetate <=> L-Aspartate. L-Aspartate + 2-Oxoglutarate <=> Oxaloacetate + L-Glutamate (R00355, EC 2.6.1.1). Catalysed by aspartate aminotransferase: V6L78_20195, V6L78_23390; aspartate aminotransferase: V6L78_12255.
* alpha-Isopropylmalate => (2R,3S)-3-Isopropylmalate. (2R,3S)-3-Isopropylmalate <=> alpha-Isopropylmalate (R10170, EC 4.2.1.33). Catalysed by 3-isopropylmalate/(R)-2-methylmalate dehydratase large subunit: leuC; 3-isopropylmalate/(R)-2-methylmalate dehydratase small subunit: leuD.
* (2R,3S)-3-Isopropylmalate => 4-Methyl-2-oxopentanoate. (2R,3S)-3-Isopropylmalate + NAD+ <=> 4-Methyl-2-oxopentanoate + CO2 + NADH + H+ (R10052, EC 1.1.1.85). Catalysed by 3-isopropylmalate dehydrogenase: leuB.
* 4-Methyl-2-oxopentanoate <=> L-Leucine. L-Leucine + 2-Oxoglutarate <=> 4-Methyl-2-oxopentanoate + L-Glutamate (R01090, EC 2.6.1.42). Catalysed by branched-chain amino acid aminotransferase: V6L78_14785.
* 4-Methyl-2-oxopentanoate => 3-Methylbutanoyl-CoA. 4-Methyl-2-oxopentanoate + CoA + NAD+ <=> 3-Methylbutanoyl-CoA + CO2 + NADH + H+ (R01651, EC 1.2.1.25). Catalysed by 2-oxoisovalerate dehydrogenase E1 component subunit alpha: V6L78_14805; 2-oxoisovalerate dehydrogenase E1 component subunit beta: V6L78_14800; dihydrolipoyl dehydrogenase: lpdA; 2-oxoisovalerate dehydrogenase E2 component (dihydrolipoyl transacylase): V6L78_14795.
* L-Alanine <=> Pyruvate. L-Alanine + Glyoxylate <=> Pyruvate + Glycine (R00369, EC 2.6.1.-). Catalysed by 2-aminoadipate transaminase: V6L78_12800.
* 2-(2'-Methylthio)ethylmalic acid <=> 3-(2'-Methylthio)ethylmalic acid (R08620, EC 4.2.1.170). Catalysed by 3-isopropylmalate/(R)-2-methylmalate dehydratase large subunit: leuC.
* Links 2-Oxo-5-methylthiopentanoic acid and Homomethionine. 2-Oxo-5-methylthiopentanoic acid + L-Amino acid <=> Homomethionine + 2-Oxo acid (R08622, EC 2.6.1.-). Catalysed by branched-chain amino acid aminotransferase: V6L78_14785.
* 2-(3'-Methylthio)propylmalic acid <=> 3-(3'-Methylthio)propylmalic acid (R08624, EC 4.2.1.170). Catalysed by 3-isopropylmalate/(R)-2-methylmalate dehydratase large subunit: leuC.
* Links 2-Oxo-6-methylthiohexanoic acid and Dihomomethionine. 2-Oxo-6-methylthiohexanoic acid + L-Amino acid <=> Dihomomethionine + 2-Oxo acid (R08626, EC 2.6.1.-). Catalysed by branched-chain amino acid aminotransferase: V6L78_14785.
* 2-(4'-Methylthio)butylmalic acid <=> 3-(4'-Methylthio)butylmalic acid (R08628, EC 4.2.1.170). Catalysed by 3-isopropylmalate/(R)-2-methylmalate dehydratase large subunit: leuC.
* 2-(5'-Methylthio)pentylmalic acid <=> 3-(5'-Methylthio)pentylmalic acid (R08634, EC 4.2.1.170). Catalysed by 3-isopropylmalate/(R)-2-methylmalate dehydratase large subunit: leuC.
* 2-(6'-Methylthio)hexylmalic acid <=> 3-(6'-Methylthio)hexylmalic acid (R08641, EC 4.2.1.170). Catalysed by 3-isopropylmalate/(R)-2-methylmalate dehydratase large subunit: leuC.
* 2-(7'-Methylthio)heptylmalic acid <=> 3-(7'-Methylthio)heptylmalic acid (R08645, EC 4.2.1.170). Catalysed by 3-isopropylmalate/(R)-2-methylmalate dehydratase large subunit: leuC.

This pathway is 2-Oxocarboxylic acid metabolism - Pseudomonas canadensis.
KEGG pathway pcaa01210
Class: Pathway map

## Modules complete in this genome
* Valine/isoleucine biosynthesis, pyruvate => valine / 2-oxobutanoate => isoleucine (M00019)
* Ornithine biosynthesis, glutamate => ornithine (M00028)
* Citrate cycle, first carbon oxidation, oxaloacetate => 2-oxoglutarate (M00010)
* Citrate cycle, second carbon oxidation, 2-oxoglutarate => oxaloacetate (M00011)
* Leucine biosynthesis, 2-oxoisovalerate => 2-oxoisocaproate (M00432)
* Pyruvate oxidation, pyruvate => acetyl-CoA (M00307)
